Biosynthesis of cofactors - Candidatus Phytoplasma sacchari
KEGG pathway psah01240
Organism: Candidatus Phytoplasma sacchari (Prokaryotes > Bacteria > Mycoplasmatota > Phytoplasma)
Genes are placed on KEGG's reference pathway by orthology. The organism may not use every step.
Only part of this genome's gene assignments is listed here.
Class: Pathway map

Reactions:
* L-Glutamate => L-Glutamyl-tRNA(Glu). tRNA(Glu) + L-Glutamate + ATP <=> L-Glutamyl-tRNA(Glu) + Diphosphate + AMP (R05578, EC 6.1.1.24). Catalysed by nondiscriminating glutamyl-tRNA synthetase: gltX (O7R10_01585).
* UMP <=> UDP. ATP + UMP <=> ADP + UDP (R00158, EC 2.7.4.22). Catalysed by uridylate kinase: pyrH (O7R10_00115).
* Tetrahydrofolate => 5,10-Methylenetetrahydrofolate. 5,10-Methylenetetrahydrofolate + Glycine + H2O <=> Tetrahydrofolate + L-Serine (R00945, EC 2.1.2.1). Catalysed by glycine hydroxymethyltransferase: O7R10_00260.
* Enzyme N6-(dihydrolipoyl)lysine <=> Enzyme N6-(lipoyl)lysine. Enzyme N6-(dihydrolipoyl)lysine + NAD+ <=> Enzyme N6-(lipoyl)lysine + NADH + H+ (R07618, EC 1.8.1.4). Catalysed by dihydrolipoyl dehydrogenase: lpdA (O7R10_00550).
* L-Methionine => S-Adenosyl-L-methionine. Orthophosphate + Diphosphate + S-Adenosyl-L-methionine <=> ATP + L-Methionine + H2O (R00177, EC 2.5.1.6). Catalysed by S-adenosylmethionine synthetase: metK (O7R10_00755).
* Octanoic acid => [Lipoyl-carrier protein E2]-N6-octanoyl-L-lysine. ATP + Octanoic acid + Lipoyl-carrier protein E2 <=> [Lipoyl-carrier protein E2]-N6-octanoyl-L-lysine + AMP + Diphosphate (R12429, EC 6.3.1.20). Catalysed by lipoate---protein ligase: O7R10_02015.
